One subsystem of AGORA2 Bacillus cereus VD102, a genome-scale metabolic model of Bacillus cereus VD102, version 2.01: 5 reactions and 6 genes.

reaction | equation | compartment | EC | gene rule | PMID
ATP:1D-Myo-Inositol-1, 3, 4, 6-Tetrakisphosphate 5-Phosphotransferase | ATP + myo-inositol 1,3,4,6-tetrakisphosphate(8-) => ADP + H+ + myo-inositol 1,3,4,5,6-pentakisphosphate(10-) | cytosol | 2.7.1.140 | IIK_RS14165 or IIK_RS28425 or WP_000603954.1 or WP_000603957.1 | -
Myo-Inositol 1-Phosphatase | H2O + 1D-myo-inositol 1-phosphate(2-) => myo-inositol + phosphate | cytosol | 3.1.3.25 | IIK_RS05150 | -
Myo-Inositol 3-Phosphatase | H2O + 1D-myo-inositol 3-phosphate(2-) => myo-inositol + phosphate | cytosol | 3.1.3.25 | IIK_RS05150 | -
Myo-Inositol 4-Phosphatase | H2O + 1D-myo-inositol 4-phosphate(2-) => myo-inositol + phosphate | cytosol | 3.1.3.25 | IIK_RS05150 | -
ATP:1-phosphatidyl-1D-myo-inositol-4-phosphate 5-phosphotransferase | ATP + 1-phosphatidyl-1D-myo-inositol 4-phosphate(3-) <=> ADP + H+ + phosphatidylinositol 4,5-bisphosphate | cytosol | - | WP_000836628.1 | -

Subsystem: Inositol phosphate metabolism